One subsystem of pseudomodel (karthik1290/Metrec), a genome-scale metabolic model of Pseudomonas aeruginosa PAO1: 5 reactions and 9 genes.

1. Enoyl-CoA hydratase, EC 4.2.1.17
   (S)-3-Hydroxyacyl-CoA ⇌ H2O + trans-2-enoyl-CoA  (cytoplasm or cytosol)
   Genes: PA1737 or faoA [PA3014]

2. (3R)-3-Hydroxybutanoyl-[acyl-carrier protein]:NADP+ oxidoreductase, EC 1.1.1.100
   H+ + NADPH + Acetoacetyl-ACP → NADP+ + (3R)-3-Hydroxybutanoyl-[acyl-carrier protein]  (cytoplasm or cytosol)
   Genes: fabG [PA2967] or PA1827 or PA3106 or PA4148 or PA4786 or PA5524 or PA4162 or PA3106

3. 3R)-3-Hydroxydodecanoyl-[acyl-carrier-protein]:NADP+ oxidoreductase, EC 1.1.1.100
   H+ + NADPH + 3-Oxododecanoyl-[acyl-carrier protein] → NADP+ + (R)-3-Hydroxydodecanoyl-[acyl-carrier protein]  (cytoplasm or cytosol)
   Genes: PA1827 or PA3106 or PA4148 or PA4786 or PA5524 or PA4162 or PA3106 or fabG [PA2967]

4. (3R)-3-Hydroxyhexanoyl-[acyl-carrier-protein]:NADP+ oxidoreductase, EC 1.1.1.100
   H+ + NADPH + 3-Oxohexanoyl-[acyl-carrier protein] → NADP+ + (R)-3-Hydroxyhexanoyl-[acp]  (cytoplasm or cytosol)
   Genes: PA1827 or PA3106 or PA4148 or PA4786 or PA5524 or PA4162 or PA3106 or fabG [PA2967]

5. (3R)-3-Hydroxyoctanoyl-[acyl-carrier-protein]:NADP+ oxidoreductase, EC 1.1.1.100
   H+ + NADPH + 3-Oxooctanoyl-[acyl-carrier protein] → NADP+ + (R)-3-Hydroxyoctanoyl-[acyl-carrier protein]  (cytoplasm or cytosol)
   Genes: PA1827 or PA3106 or PA4148 or PA4786 or PA5524 or PA4162 or PA3106 or fabG [PA2967]

Subsystem: Fatty acid biosynthesis